One subsystem of Lactobacillus reuteri strain 107e (Tjmoutinho/Lactobacillus), a genome-scale metabolic model of Limosilactobacillus reuteri: 7 reactions and 3 genes.
The model file names no subsystems; reactions are grouped by the subsystem or pathway that their identifiers have in BiGG, VMH, KEGG or MetaCyc, so a group may be only a fragment of its pathway.

1. (2S,3S)-3-hydroxy-2-methylbutanoyl-CoA:NAD+ oxidoreductase, EC 1.1.1.178, 1.1.1.35
   NAD + 2-methyl-3-hydroxy-butyryl-CoA ⇌ NADH + H+ + 2-Methylacetoacetyl-CoA  (cytosol)
   Genes: 1598_._336_._peg_._623 or 1598_._336_._peg_._623

2. acetyl-CoA:propanoyl-CoA 2-C-acetyltransferase, EC 2.3.1.16, 2.3.1.9
   Acetyl-CoA + Propionyl-CoA ⇌ CoA + 2-Methylacetoacetyl-CoA  (cytosol)
   Genes: 1598_._336_._peg_._1019

3. (2S)-alpha-Leucine 2,3-aminomutase, EC 5.4.3.7
   L-Leucine ⇌ L-beta-Leucine  (cytosol)
   Genes: 1598_._336_._peg_._2208

4. (S)-3-Hydroxy-3-methylglutaryl-CoA hydro-lyase (trans-3-methylglutaconyl-CoA-forming), EC 4.2.1.18
   HMG-CoA → H2O + 3-Methylglutaconyl-CoA  (cytosol)

5. 3-Methylcrotonoyl-CoA:carbon-dioxide ligase (ADP-forming), EC 6.4.1.4
   ADP + Phosphate + H+ + 3-Methylglutaconyl-CoA → ATP + H2CO3 + Dimethylacryloyl-CoA  (cytosol)

6. L-Isoleucine:2-oxoglutarate aminotransferase, EC 2.6.1.42
   2-Oxoglutarate + L-Isoleucine → L-Glutamate + 3MOP  (cytosol)

7. (2S,3S)-3-Hydroxy-2-methylbutanoyl-CoA hydro-liase, EC 4.2.1.17
   2-methyl-3-hydroxy-butyryl-CoA → H2O + Tiglyl-CoA  (cytosol)

Genes: 1598_._336_._peg_._623, 1598_._336_._peg_._2208, 1598_._336_._peg_._1019

Subsystem: Valine, leucine and isoleucine degradation